# Fatty acid degradation - Paenibacillus sp. RUD330
KEGG pathway prud00071
Organism: Paenibacillus sp. RUD330 (Prokaryotes > Bacteria > Bacilli > Paenibacillus)
The steps and any description are KEGG's general ones. This genome's genes are matched to them by orthology.
Only part of this genome's gene assignments is listed here.
Class: Metabolism > Lipid metabolism

[Reactions]
* Primary alcohol <=> Aldehyde. Primary alcohol + NAD+ <=> Aldehyde + NADH + H+ (R00623, EC 1.1.1.1). Catalysed by S-(hydroxymethyl)glutathione dehydrogenase / alcohol dehydrogenase: CIC07_21995.
